Pentose phosphate pathway in Varibaculum cambriense DSM 15806
Subsystem of AGORA 1.03 Varibaculum cambriense DSM 15806, a genome-scale metabolic model of Varibaculum cambriense DSM 15806. It holds 13 reactions and 17 genes.

1. Deoxyribokinase (DRBK), EC 2.7.1.15
   ATP + 2-deoxy-D-ribose -> 2-deoxy-D-ribose 5-phosphate(2-) + ADP + proton  (cytosol)
   Genes: g.207318.CDS.1643 or g.207318.CDS.970

2. 2-Deoxy-D-ribose-5-phosphate acetaldehyde-lyase (DRPAr)
   2-deoxy-D-ribose 5-phosphate(2-) <-> acetaldehyde + Glyceraldehyde 3-phosphate  (cytosol)
   Genes: g.207318.CDS.1097 or g.207318.CDS.666

3. Transaldolase (TALA), EC 2.2.1.2
   Glyceraldehyde 3-phosphate + Sedoheptulose 7-phosphate <-> D-Erythrose 4-phosphate + D-Fructose 6-phosphate  (cytosol)
   Genes: g.207318.CDS.165

4. Sedoheptulose 1,7-bisphosphate D-glyceraldehyde-3-phosphate-lyase (FBA3), EC 4.1.2, 4.1.2.13
   Sedoheptulose 1,7-bisphosphate <-> Dihydroxyacetone phosphate + D-Erythrose 4-phosphate  (cytosol)
   Genes: g.207318.CDS.603

5. Transketolase (TKT2), EC 2.2.1.1
   D-Erythrose 4-phosphate + D-xylulose 5-phosphate(2-) <-> D-Fructose 6-phosphate + Glyceraldehyde 3-phosphate  (cytosol)
   Genes: g.207318.CDS.1309

6. Transketolase (TKT1), EC 2.2.1.1
   alpha-D-Ribose 5-phosphate + D-xylulose 5-phosphate(2-) <-> Glyceraldehyde 3-phosphate + Sedoheptulose 7-phosphate  (cytosol)
   Genes: g.207318.CDS.1309

7. Ribokinase (RBK), EC 2.7.1.15
   ATP + D-ribose -> ADP + proton + alpha-D-Ribose 5-phosphate  (cytosol)
   Genes: g.207318.CDS.1643 or g.207318.CDS.970

8. Phosphoribosylpyrophosphate Synthetase (PRPPS), EC 2.7.6.1
   ATP + alpha-D-Ribose 5-phosphate <-> AMP + proton + 5-Phospho-alpha-D-ribose 1-diphosphate  (cytosol)
   Genes: g.207318.CDS.1736

9. Ribose-5-Phosphate Isomerase (RPI), EC 5.3.1.6
   alpha-D-Ribose 5-phosphate <-> D-ribulose 5-phosphate(2-)  (cytosol)
   Genes: g.207318.CDS.1538 or g.207318.CDS.1650

10. D-ribulokinase (reversible) (RBK_Dr), EC 2.7.1.16, 2.7.1.47
   ATP + D-ribulose <-> ADP + proton + D-ribulose 5-phosphate(2-)  (cytosol)
   Genes: g.207318.CDS.971 or g.207318.CDS.1742

11. Ribulose 5-Phosphate 3-Epimerase (RPE), EC 5.1.3.1
   D-ribulose 5-phosphate(2-) <-> D-xylulose 5-phosphate(2-)  (cytosol)
   Genes: g.207318.CDS.1693

12. L-ribulokinase (L-ribulose) (RBK_L1), EC 2.7.1.16
   ATP + L-Ribulose -> ADP + proton + L-Ribulose 5-phosphate  (cytosol)
   Genes: g.207318.CDS.1742 or g.207318.CDS.971

13. Xylulokinase (XYLK), EC 2.7.1.17
   ATP + D-xylulose -> ADP + proton + D-xylulose 5-phosphate(2-)  (cytosol)
   Genes: g.207318.CDS.1357 or g.207318.CDS.330 or g.207318.CDS.596 or g.207318.CDS.1225

Genes: g.207318.CDS.1643, g.207318.CDS.970, g.207318.CDS.1097, g.207318.CDS.666, g.207318.CDS.603, g.207318.CDS.1736, g.207318.CDS.971, g.207318.CDS.1742, g.207318.CDS.1693, g.207318.CDS.1538, g.207318.CDS.1650, g.207318.CDS.165, g.207318.CDS.1309, g.207318.CDS.1357, g.207318.CDS.330, g.207318.CDS.596, g.207318.CDS.1225